Path2Models BMID000000141062: Aflatoxin biosynthesis
Organism: Klebsiella pneumoniae subsp. pneumoniae (strain HS11286)
1 reaction and 4 genes.
The model assigns no subsystems; reactions are grouped by the KEGG pathway of their KEGG reaction, so a group may be only a fragment of its pathway. Arrows are two-way because the pipeline did not curate directions.

- H(+) + malonyl-CoA(5-) + ADP + phosphate <-> acetyl-CoA(4-) + ATP + bicarbonate in the intracellular. Acetyl-CoA:carbon-dioxide ligase (ADP-forming) (EC 6.4.1.2), encoded by KPHS_09320 or KPHS_37750 or KPHS_47960 or KPHS_47970.